Fatty acid metabolism - Francisella tularensis subsp. tularensis FSC198
KEGG pathway ftf01212
Organism: Francisella tularensis subsp. tularensis FSC198 (Prokaryotes > Bacteria > other Gammaproteobacteria > Francisella)
The steps and any description are KEGG's general ones. This genome's genes are matched to them by orthology.
Class: Pathway map

## Fatty acid biosynthesis, elongation (module M00083, complete in this genome)
Step 1: Acetyl-[acyl-carrier protein] + Malonyl-[acyl-carrier protein] => Acetoacetyl-[acp]. Acetyl-[acyl-carrier protein] + Malonyl-[acyl-carrier protein] <=> Acetoacetyl-[acp] + CO2 + Acyl-carrier protein (R04355, EC 2.3.1.179). Catalysed by 3-oxoacyl-[acyl-carrier-protein] synthase II: fabF (FTF1377).
Step 2: Acetoacetyl-[acp] => (3R)-3-Hydroxybutanoyl-[acyl-carrier protein]. (3R)-3-Hydroxybutanoyl-[acyl-carrier protein] + NADP+ <=> Acetoacetyl-[acp] + NADPH + H+ (R04533, EC 1.1.1.100). Catalysed by 3-oxoacyl-[acyl-carrier protein] reductase: fabG (FTF1375).
Step 3: (3R)-3-Hydroxybutanoyl-[acyl-carrier protein] => But-2-enoyl-[acyl-carrier protein]. (3R)-3-Hydroxybutanoyl-[acyl-carrier protein] <=> But-2-enoyl-[acyl-carrier protein] + H2O (R04428, EC 4.2.1.59). Catalysed by 3-hydroxyacyl-[acyl-carrier-protein] dehydratase: fabZ (FTF1570c).
Step 4: But-2-enoyl-[acyl-carrier protein] => Butyryl-[acp]. Butyryl-[acp] + NAD+ <=> But-2-enoyl-[acyl-carrier protein] + NADH + H+ (R04429, EC 1.3.1.9). Catalysed by enoyl-[acyl-carrier protein] reductase I: fabI (FTF0782). Alternatively: Butyryl-[acp] + NADP+ <=> But-2-enoyl-[acyl-carrier protein] + NADPH + H+ (R04430, EC 1.3.1.10). Catalysed by enoyl-[acyl-carrier protein] reductase I: fabI.
Step 5: Butyryl-[acp] + Malonyl-[acyl-carrier protein] => 3-Oxohexanoyl-[acp]. Butyryl-[acp] + Malonyl-[acyl-carrier protein] <=> 3-Oxohexanoyl-[acp] + CO2 + Acyl-carrier protein (R04952, EC 2.3.1.179). Catalysed by 3-oxoacyl-[acyl-carrier-protein] synthase II: fabF.
Step 6: 3-Oxohexanoyl-[acp] => (3R)-3-Hydroxyhexanoyl-[acyl-carrier protein]. (3R)-3-Hydroxyhexanoyl-[acyl-carrier protein] + NADP+ <=> 3-Oxohexanoyl-[acp] + NADPH + H+ (R04953, EC 1.1.1.100). Catalysed by 3-oxoacyl-[acyl-carrier protein] reductase: fabG.
Step 7: (3R)-3-Hydroxyhexanoyl-[acyl-carrier protein] => trans-Hex-2-enoyl-[acp]. (3R)-3-Hydroxyhexanoyl-[acyl-carrier protein] <=> trans-Hex-2-enoyl-[acp] + H2O (R04954, EC 4.2.1.59). Catalysed by 3-hydroxyacyl-[acyl-carrier-protein] dehydratase: fabZ.
Step 8: trans-Hex-2-enoyl-[acp] => Hexanoyl-[acp]. Hexanoyl-[acp] + NAD+ <=> trans-Hex-2-enoyl-[acp] + NADH + H+ (R04955, EC 1.3.1.9). Catalysed by enoyl-[acyl-carrier protein] reductase I: fabI. Alternatively: Hexanoyl-[acp] + NADP+ <=> trans-Hex-2-enoyl-[acp] + NADPH + H+ (R04956, EC 1.3.1.10). Catalysed by enoyl-[acyl-carrier protein] reductase I: fabI.
Step 9: Hexanoyl-[acp] + Malonyl-[acyl-carrier protein] => 3-Oxooctanoyl-[acp]. Hexanoyl-[acp] + Malonyl-[acyl-carrier protein] <=> 3-Oxooctanoyl-[acp] + CO2 + Acyl-carrier protein (R04957, EC 2.3.1.179). Catalysed by 3-oxoacyl-[acyl-carrier-protein] synthase II: fabF.
Step 10: 3-Oxooctanoyl-[acp] => (3R)-3-Hydroxyoctanoyl-[acyl-carrier protein]. (3R)-3-Hydroxyoctanoyl-[acyl-carrier protein] + NADP+ <=> 3-Oxooctanoyl-[acp] + NADPH + H+ (R04536, EC 1.1.1.100). Catalysed by 3-oxoacyl-[acyl-carrier protein] reductase: fabG.
Step 11: (3R)-3-Hydroxyoctanoyl-[acyl-carrier protein] => trans-Oct-2-enoyl-[acp]. (3R)-3-Hydroxyoctanoyl-[acyl-carrier protein] <=> trans-Oct-2-enoyl-[acp] + H2O (R04537, EC 4.2.1.59). Catalysed by 3-hydroxyacyl-[acyl-carrier-protein] dehydratase: fabZ.
Step 12: trans-Oct-2-enoyl-[acp] => Octanoyl-[acp]. Octanoyl-[acp] + NAD+ <=> trans-Oct-2-enoyl-[acp] + NADH + H+ (R04958, EC 1.3.1.9). Catalysed by enoyl-[acyl-carrier protein] reductase I: fabI. Alternatively: Octanoyl-[acp] + NADP+ <=> trans-Oct-2-enoyl-[acp] + NADPH + H+ (R04959, EC 1.3.1.10). Catalysed by enoyl-[acyl-carrier protein] reductase I: fabI.
Step 13: Octanoyl-[acp] + Malonyl-[acyl-carrier protein] => 3-Oxodecanoyl-[acp]. Octanoyl-[acp] + Malonyl-[acyl-carrier protein] <=> 3-Oxodecanoyl-[acp] + CO2 + Acyl-carrier protein (R04960, EC 2.3.1.179). Catalysed by 3-oxoacyl-[acyl-carrier-protein] synthase II: fabF.
Step 14: 3-Oxodecanoyl-[acp] => (3R)-3-Hydroxydecanoyl-[acyl-carrier protein]. (3R)-3-Hydroxydecanoyl-[acyl-carrier protein] + NADP+ <=> 3-Oxodecanoyl-[acp] + NADPH (R04534, EC 1.1.1.100). Catalysed by 3-oxoacyl-[acyl-carrier protein] reductase: fabG.
Step 15: (3R)-3-Hydroxydecanoyl-[acyl-carrier protein] => trans-Dec-2-enoyl-[acp]. (3R)-3-Hydroxydecanoyl-[acyl-carrier protein] <=> trans-Dec-2-enoyl-[acp] + H2O (R04535, EC 4.2.1.59). Catalysed by 3-hydroxyacyl-[acyl-carrier-protein] dehydratase: fabZ.
Step 16: trans-Dec-2-enoyl-[acp] => Decanoyl-[acp]. Decanoyl-[acp] + NAD+ <=> trans-Dec-2-enoyl-[acp] + NADH + H+ (R04961, EC 1.3.1.9). Catalysed by enoyl-[acyl-carrier protein] reductase I: fabI. Alternatively: Decanoyl-[acp] + NADP+ <=> trans-Dec-2-enoyl-[acp] + NADPH + H+ (R04962, EC 1.3.1.10). Catalysed by enoyl-[acyl-carrier protein] reductase I: fabI.
Step 17: Decanoyl-[acp] + Malonyl-[acyl-carrier protein] => 3-Oxododecanoyl-[acp]. Decanoyl-[acp] + Malonyl-[acyl-carrier protein] <=> 3-Oxododecanoyl-[acp] + CO2 + Acyl-carrier protein (R04963, EC 2.3.1.179). Catalysed by 3-oxoacyl-[acyl-carrier-protein] synthase II: fabF.
Step 18: 3-Oxododecanoyl-[acp] => (3R)-3-Hydroxydodecanoyl-[acyl-carrier protein]. (3R)-3-Hydroxydodecanoyl-[acyl-carrier protein] + NADP+ <=> 3-Oxododecanoyl-[acp] + NADPH + H+ (R04964, EC 1.1.1.100). Catalysed by 3-oxoacyl-[acyl-carrier protein] reductase: fabG.
Step 19: (3R)-3-Hydroxydodecanoyl-[acyl-carrier protein] => trans-Dodec-2-enoyl-[acp]. (3R)-3-Hydroxydodecanoyl-[acyl-carrier protein] <=> trans-Dodec-2-enoyl-[acp] + H2O (R04965, EC 4.2.1.59). Catalysed by 3-hydroxyacyl-[acyl-carrier-protein] dehydratase: fabZ.
Step 20: trans-Dodec-2-enoyl-[acp] => Dodecanoyl-[acyl-carrier protein]. Dodecanoyl-[acyl-carrier protein] + NAD+ <=> trans-Dodec-2-enoyl-[acp] + NADH + H+ (R04724, EC 1.3.1.9). Catalysed by enoyl-[acyl-carrier protein] reductase I: fabI. Alternatively: Dodecanoyl-[acyl-carrier protein] + NADP+ <=> trans-Dodec-2-enoyl-[acp] + NADPH + H+ (R04725, EC 1.3.1.10). Catalysed by enoyl-[acyl-carrier protein] reductase I: fabI.
Step 21: Dodecanoyl-[acyl-carrier protein] + Malonyl-[acyl-carrier protein] => 3-Oxotetradecanoyl-[acp]. Dodecanoyl-[acyl-carrier protein] + Malonyl-[acyl-carrier protein] <=> 3-Oxotetradecanoyl-[acp] + CO2 + Acyl-carrier protein (R04726, EC 2.3.1.179). Catalysed by 3-oxoacyl-[acyl-carrier-protein] synthase II: fabF.
Step 22: 3-Oxotetradecanoyl-[acp] => (3R)-3-Hydroxytetradecanoyl-[acyl-carrier protein]. (3R)-3-Hydroxytetradecanoyl-[acyl-carrier protein] + NADP+ <=> 3-Oxotetradecanoyl-[acp] + NADPH + H+ (R04566, EC 1.1.1.100). Catalysed by 3-oxoacyl-[acyl-carrier protein] reductase: fabG.
Step 23: (3R)-3-Hydroxytetradecanoyl-[acyl-carrier protein] => trans-Tetradec-2-enoyl-[acp]. (3R)-3-Hydroxytetradecanoyl-[acyl-carrier protein] <=> trans-Tetradec-2-enoyl-[acp] + H2O (R04568, EC 4.2.1.59). Catalysed by 3-hydroxyacyl-[acyl-carrier-protein] dehydratase: fabZ.
Step 24: trans-Tetradec-2-enoyl-[acp] => Tetradecanoyl-[acp]. Tetradecanoyl-[acp] + NAD+ <=> trans-Tetradec-2-enoyl-[acp] + NADH + H+ (R04966, EC 1.3.1.9). Catalysed by enoyl-[acyl-carrier protein] reductase I: fabI. Alternatively: Tetradecanoyl-[acp] + NADP+ <=> trans-Tetradec-2-enoyl-[acp] + NADPH + H+ (R04967, EC 1.3.1.10). Catalysed by enoyl-[acyl-carrier protein] reductase I: fabI.
Step 25: Tetradecanoyl-[acp] + Malonyl-[acyl-carrier protein] => 3-Oxohexadecanoyl-[acp]. Tetradecanoyl-[acp] + Malonyl-[acyl-carrier protein] <=> 3-Oxohexadecanoyl-[acp] + CO2 + Acyl-carrier protein (R04968, EC 2.3.1.179). Catalysed by 3-oxoacyl-[acyl-carrier-protein] synthase II: fabF.
Step 26: 3-Oxohexadecanoyl-[acp] => (3R)-3-Hydroxypalmitoyl-[acyl-carrier protein]. (3R)-3-Hydroxypalmitoyl-[acyl-carrier protein] + NADP+ <=> 3-Oxohexadecanoyl-[acp] + NADPH + H+ (R04543, EC 1.1.1.100). Catalysed by 3-oxoacyl-[acyl-carrier protein] reductase: fabG.
Step 27: (3R)-3-Hydroxypalmitoyl-[acyl-carrier protein] => trans-Hexadec-2-enoyl-[acp]. (3R)-3-Hydroxypalmitoyl-[acyl-carrier protein] <=> trans-Hexadec-2-enoyl-[acp] + H2O (R04544, EC 4.2.1.59). Catalysed by 3-hydroxyacyl-[acyl-carrier-protein] dehydratase: fabZ.
Step 28: trans-Hexadec-2-enoyl-[acp] => Hexadecanoyl-[acp]. Hexadecanoyl-[acp] + NAD+ <=> trans-Hexadec-2-enoyl-[acp] + NADH + H+ (R04969, EC 1.3.1.9). Catalysed by enoyl-[acyl-carrier protein] reductase I: fabI. Alternatively: Hexadecanoyl-[acp] + NADP+ <=> trans-Hexadec-2-enoyl-[acp] + NADPH + H+ (R04970, EC 1.3.1.10). Catalysed by enoyl-[acyl-carrier protein] reductase I: fabI.

## Fatty acid biosynthesis, initiation (module M00082, complete in this genome)
Step 1: Acetyl-CoA => Malonyl-CoA. ATP + Acetyl-CoA + HCO3- <=> ADP + Orthophosphate + Malonyl-CoA (R00742, EC 6.4.1.2). Catalysed by acetyl-CoA carboxylase, biotin carboxylase subunit: accC (FTF0473); acetyl-CoA carboxylase carboxyl transferase subunit alpha: accA (FTF1498c); acetyl-CoA carboxylase carboxyl transferase subunit beta: accD (FTF0372c); acetyl-CoA carboxylase biotin carboxyl carrier protein: accB (FTF0472).
Step 2: Malonyl-CoA => Malonyl-[acyl-carrier protein]. Malonyl-CoA + Acyl-carrier protein <=> CoA + Malonyl-[acyl-carrier protein] (R01626, EC 2.3.1.39). Catalysed by [acyl-carrier-protein] S-malonyltransferase: FTF1374.
Step 3: From the substrate of step 1: Acetyl-CoA => Acetyl-[acyl-carrier protein]. Reaction R01624. No gene is listed for this step.
Step 4: Acetyl-[acyl-carrier protein] + Malonyl-[acyl-carrier protein] => Acetoacetyl-[acp]. Reaction R04355 (fabF), as in step 1 of module M00083.
  Alternative to steps 3-4: Acetyl-CoA + Malonyl-[acyl-carrier protein] => Acetoacetyl-[acp]. Acetyl-CoA + Malonyl-[acyl-carrier protein] <=> Acetoacetyl-[acp] + CoA + CO2 (R10707, EC 2.3.1.180). Catalysed by 3-oxoacyl-[acyl-carrier-protein] synthase III: fabH (FTF1373).

## beta-Oxidation (module M00087, partly present)
Step 1: Palmitoyl-CoA => trans-Hexadec-2-enoyl-CoA. Palmitoyl-CoA + FAD <=> trans-Hexadec-2-enoyl-CoA + FADH2 (R01279, EC 1.3.99.-). Catalysed by acyl-CoA dehydrogenase: fadE (FTF1529).
Step 2: trans-Hexadec-2-enoyl-CoA <=> (S)-3-Hydroxyhexadecanoyl-CoA. Reaction R04738. No gene is listed for this step.
Step 3: (S)-3-Hydroxyhexadecanoyl-CoA <=> 3-Oxopalmitoyl-CoA. (S)-3-Hydroxyhexadecanoyl-CoA + NAD+ <=> 3-Oxopalmitoyl-CoA + NADH + H+ (R04737, EC 1.1.1.35). Catalysed by 3-hydroxyacyl-CoA dehydrogenase: fadB_acbP (FTF1530).
Step 4: 3-Oxopalmitoyl-CoA <=> Tetradecanoyl-CoA + Acetyl-CoA. Tetradecanoyl-CoA + Acetyl-CoA <=> CoA + 3-Oxopalmitoyl-CoA (R03991, EC 2.3.1.16). Catalysed by acetyl-CoA acyltransferase: fadA (FTF1531).
Step 5: Tetradecanoyl-CoA => trans-Tetradec-2-enoyl-CoA. Tetradecanoyl-CoA + FAD <=> trans-Tetradec-2-enoyl-CoA + FADH2 (R03990, EC 1.3.99.-). Catalysed by acyl-CoA dehydrogenase: fadE.
Step 6: trans-Tetradec-2-enoyl-CoA <=> (S)-3-Hydroxytetradecanoyl-CoA. Reaction R04740. No gene is listed for this step.
Step 7: (S)-3-Hydroxytetradecanoyl-CoA <=> 3-Oxotetradecanoyl-CoA. (S)-3-Hydroxytetradecanoyl-CoA + NAD+ <=> 3-Oxotetradecanoyl-CoA + NADH (R04739, EC 1.1.1.35). Catalysed by 3-hydroxyacyl-CoA dehydrogenase: fadB_acbP.
Step 8: 3-Oxotetradecanoyl-CoA <=> Lauroyl-CoA + Acetyl-CoA. Lauroyl-CoA + Acetyl-CoA <=> CoA + 3-Oxotetradecanoyl-CoA (R03858, EC 2.3.1.16). Catalysed by acetyl-CoA acyltransferase: fadA.
Step 9: Lauroyl-CoA => 2-trans-Dodecenoyl-CoA. Lauroyl-CoA + FAD <=> 2-trans-Dodecenoyl-CoA + FADH2 (R03857, EC 1.3.99.-). Catalysed by acyl-CoA dehydrogenase: fadE.
Step 10: 2-trans-Dodecenoyl-CoA <=> (S)-3-Hydroxydodecanoyl-CoA. Reaction R04170. No gene is listed for this step.
Step 11: (S)-3-Hydroxydodecanoyl-CoA <=> 3-Oxododecanoyl-CoA. (S)-3-Hydroxydodecanoyl-CoA + NAD+ <=> 3-Oxododecanoyl-CoA + NADH + H+ (R04741, EC 1.1.1.35). Catalysed by 3-hydroxyacyl-CoA dehydrogenase: fadB_acbP.
Step 12: 3-Oxododecanoyl-CoA <=> Decanoyl-CoA + Acetyl-CoA. Decanoyl-CoA + Acetyl-CoA <=> CoA + 3-Oxododecanoyl-CoA (R04742, EC 2.3.1.16). Catalysed by acetyl-CoA acyltransferase: fadA.
Step 13: Decanoyl-CoA => trans-Dec-2-enoyl-CoA. Decanoyl-CoA + FAD <=> trans-Dec-2-enoyl-CoA + FADH2 (R04754, EC 1.3.99.-). Catalysed by acyl-CoA dehydrogenase: fadE.
Step 14: trans-Dec-2-enoyl-CoA <=> (S)-Hydroxydecanoyl-CoA. Reaction R04744. No gene is listed for this step.
Step 15: (S)-Hydroxydecanoyl-CoA <=> 3-Oxodecanoyl-CoA. (S)-Hydroxydecanoyl-CoA + NAD+ <=> 3-Oxodecanoyl-CoA + NADH + H+ (R04743, EC 1.1.1.35). Catalysed by 3-hydroxyacyl-CoA dehydrogenase: fadB_acbP.
Step 16: 3-Oxodecanoyl-CoA <=> Octanoyl-CoA + Acetyl-CoA. Octanoyl-CoA + Acetyl-CoA <=> CoA + 3-Oxodecanoyl-CoA (R03778, EC 2.3.1.16). Catalysed by acetyl-CoA acyltransferase: fadA.
Step 17: Octanoyl-CoA => trans-Oct-2-enoyl-CoA. Octanoyl-CoA + FAD <=> trans-Oct-2-enoyl-CoA + FADH2 (R03777, EC 1.3.99.-). Catalysed by acyl-CoA dehydrogenase: fadE.
Step 18: trans-Oct-2-enoyl-CoA <=> (S)-3-Hydroxyoctanoyl-CoA. Reaction R04746. No gene is listed for this step.
Step 19: (S)-3-Hydroxyoctanoyl-CoA <=> 3-Oxooctanoyl-CoA. (S)-3-Hydroxyoctanoyl-CoA + NAD+ <=> 3-Oxooctanoyl-CoA + NADH + H+ (R04745, EC 1.1.1.35). Catalysed by 3-hydroxyacyl-CoA dehydrogenase: fadB_acbP.
Step 20: 3-Oxooctanoyl-CoA <=> Hexanoyl-CoA + Acetyl-CoA. Hexanoyl-CoA + Acetyl-CoA <=> CoA + 3-Oxooctanoyl-CoA (R04747, EC 2.3.1.16). Catalysed by acetyl-CoA acyltransferase: fadA.
Step 21: Hexanoyl-CoA => trans-Hex-2-enoyl-CoA. Hexanoyl-CoA + FAD <=> trans-Hex-2-enoyl-CoA + FADH2 (R04751, EC 1.3.99.-). Catalysed by acyl-CoA dehydrogenase: fadE.
Step 22: trans-Hex-2-enoyl-CoA <=> (S)-Hydroxyhexanoyl-CoA. Reaction R04749. No gene is listed for this step.
Step 23: (S)-Hydroxyhexanoyl-CoA <=> 3-Oxohexanoyl-CoA. (S)-Hydroxyhexanoyl-CoA + NAD+ <=> 3-Oxohexanoyl-CoA + NADH + H+ (R04748, EC 1.1.1.35). Catalysed by 3-hydroxyacyl-CoA dehydrogenase: fadB_acbP.
Step 24: 3-Oxohexanoyl-CoA <=> Butanoyl-CoA + Acetyl-CoA. Acetyl-CoA + Butanoyl-CoA <=> CoA + 3-Oxohexanoyl-CoA (R01177, EC 2.3.1.16). Catalysed by acetyl-CoA acyltransferase: fadA.
Step 25: Butanoyl-CoA <=> Crotonoyl-CoA. Butanoyl-CoA + FAD <=> FADH2 + Crotonoyl-CoA (R01175, EC 1.3.99.-). Catalysed by acyl-CoA dehydrogenase: fadE.
Step 26: Crotonoyl-CoA <=> (S)-3-Hydroxybutanoyl-CoA. Reaction R03026. No gene is listed for this step.
Step 27: (S)-3-Hydroxybutanoyl-CoA <=> Acetoacetyl-CoA. (S)-3-Hydroxybutanoyl-CoA + NAD+ <=> Acetoacetyl-CoA + NADH + H+ (R01975, EC 1.1.1.35). Catalysed by 3-hydroxyacyl-CoA dehydrogenase: fadB_acbP.
Step 28: Acetoacetyl-CoA <=> Acetyl-CoA. 2 Acetyl-CoA <=> CoA + Acetoacetyl-CoA (R00238, EC 2.3.1.16). Catalysed by acetyl-CoA acyltransferase: fadA.

## Further reactions
  Hexadecanoic acid => Palmitoyl-CoA. ATP + Hexadecanoic acid + CoA <=> AMP + Palmitoyl-CoA + Diphosphate (R01280, EC 6.2.1.3). Catalysed by long-chain-fatty-acid---CoA ligase: fadD1 (FTF1254), fadD2 (FTF1528).
  Hexadecanoyl-[acp] => 3-Oxostearoyl-[acp]. Hexadecanoyl-[acp] + Malonyl-[acyl-carrier protein] <=> 3-Oxostearoyl-[acp] + Acyl-carrier protein + CO2 (R07762, EC 2.3.1.179). Catalysed by 3-oxoacyl-[acyl-carrier-protein] synthase II: fabF.
  3-Oxostearoyl-[acp] => (3R)-3-Hydroxyoctadecanoyl-[acyl-carrier protein]. 3-Oxostearoyl-[acp] + NADPH + H+ <=> (3R)-3-Hydroxyoctadecanoyl-[acyl-carrier protein] + NADP+ (R07763, EC 1.1.1.100). Catalysed by 3-oxoacyl-[acyl-carrier protein] reductase: fabG.
  (3R)-3-Hydroxyoctadecanoyl-[acyl-carrier protein] => (2E)-Octadecenoyl-[acp]. (3R)-3-Hydroxyoctadecanoyl-[acyl-carrier protein] <=> (2E)-Octadecenoyl-[acp] + H2O (R07764, EC 2.3.1.-, 4.2.1.-). Catalysed by 3-hydroxyacyl-[acyl-carrier-protein] dehydratase: fabZ.
  (2E)-Octadecenoyl-[acp] => Octadecanoyl-[acyl-carrier protein]. (2E)-Octadecenoyl-[acp] + NADH + H+ <=> Octadecanoyl-[acyl-carrier protein] + NAD+ (R07765, EC 1.3.1.9). Catalysed by enoyl-[acyl-carrier protein] reductase I: fabI.
  Links Stearoyl-CoA and Oleoyl-CoA. Stearoyl-CoA + 2 Ferrocytochrome b5 + Oxygen + 2 H+ <=> Oleoyl-CoA + 2 Ferricytochrome b5 + 2 H2O (R02222, EC 1.14.19.1). Catalysed by stearoyl-CoA desaturase (Delta-9 desaturase): FTF0148, ole1 (FTF1552).

## Modules complete in this genome
  beta-Oxidation, acyl-CoA synthesis (M00086)
  Fatty acid biosynthesis, initiation (M00082)
  Fatty acid biosynthesis, elongation (M00083)

## Related pathways
  Citrate cycle (TCA cycle)
